One subsystem of Path2Models BMID000000141045, a genome-scale metabolic model of Mesoplasma florum (strain ATCC 33453 / NBRC 100688 / NCTC 11704 / L1): 24 reactions and 45 genes.
The model assigns no subsystems; reactions are grouped by the KEGG pathway of their KEGG reaction, so a group may be only a fragment of its pathway. Arrows are two-way because the pipeline did not curate directions.

reaction | equation | compartment | EC | gene rule | PMID
10-Formyltetrahydrofolate:L-methionyl-tRNA N-formyltransferase | (6S)-5,6,7,8-tetrahydrofolate + N-formylmethionyl-tRNA(fMet) <=> 10-formyltetrahydrofolate(2-) + Met-tRNA(Met) | intracellular | 2.1.2.9 | fmt [Mfl409] | -
L-Methionine:tRNAMet ligase (AMP-forming) | H(+) + diphosphate(3-) + AMP + Met-tRNA(Met) <=> ATP + L-methionine zwitterion + tRNA(Met) | intracellular | 6.1.1.10 | metG [Mfl036] or MetaCyc_GHIB_57_MONOMER | -
L-Cysteine:tRNA(Cys) ligase (AMP-forming) | H(+) + ATP + L-cysteine zwitterion + tRNA(Cys) <=> diphosphate(3-) + AMP + L-cysteinyl-tRNA(Cys) | intracellular | 6.1.1.16 | cysS [Mfl087] or MetaCyc_GHIB_108_MONOMER | -
L-Isoleucine:tRNA(Ile) ligase (AMP-forming) | H(+) + diphosphate(3-) + AMP + L-isoleucyl-tRNA(Ile) <=> L-isoleucine zwitterion + ATP + tRNA(Ile) | intracellular | 6.1.1.5 | ileS [Mfl389] or MetaCyc_GHIB_410_MONOMER | -
L-Asparagine:tRNA(Asn) ligase (AMP-forming) | H(+) + diphosphate(3-) + AMP + Asn-tRNA(Asn) <=> L-asparagine zwitterion + ATP + tRNA(Asn) | intracellular | 6.1.1.22 | asnS [Mfl480] or MetaCyc_GHIB_500_MONOMER | -
L-Histidine:tRNA(His) ligase (AMP-forming) | H(+) + diphosphate(3-) + AMP + L-histidyl-tRNA(His) <=> L-histidine zwitterion + ATP + tRNA(His) | intracellular | 6.1.1.21 | hisS [Mfl366] or MetaCyc_GHIB_387_MONOMER | -
L-Phenylalanine:tRNA(Ala) ligase (AMP-forming) | H(+) + diphosphate(3-) + AMP + L-phenylalanyl-tRNA(Phe) <=> ATP + tRNA(Phe) + L-phenylalanine | intracellular | 6.1.1.20 | pheT [Mfl398] or pheS [Mfl399] or MetaCyc_GHIB_419_MONOMER or MetaCyc_GHIB_420_MONOMER or MetaCyc_GHIB_609_MONOMER | -
L-Arginine:tRNA(Arg) ligase (AMP-forming) | 2 H(+) + diphosphate(3-) + AMP + Arg-tRNA(Arg) <=> ATP + L-argininium(1+) + tRNA(Arg) | intracellular | 6.1.1.19 | argS [Mfl554] or MetaCyc_GHIB_574_MONOMER | -
glycine:tRNA(Gly) ligase (AMP-forming) | H(+) + diphosphate(3-) + AMP + glycyl-tRNA(Gly) <=> glycine + ATP + tRNA(Gly) | intracellular | 6.1.1.14 | MFL_RS01410 [Mfl268] or MetaCyc_GHIB_289_MONOMER | -
L-Aspartate:tRNA(Asp) ligase (AMP-forming) | ATP + L-aspartate(1-) + tRNA(Asp) <=> diphosphate(3-) + AMP + L-aspartyl-tRNA(Asn) | intracellular | 6.1.1.12, 6.1.1.23 | aspS [Mfl365] or MetaCyc_GHIB_386_MONOMER | -
Asp-tRNA(Asn):L-glutamine amido-ligase (ADP-forming) | H2O + ATP + L-glutamine zwitterion + L-aspartyl-tRNA(Asn) <=> 2 H(+) + ADP + L-glutamate + Asn-tRNA(Asn) + phosphate | intracellular | 6.3.5.6 | MFL_RS00815 [Mfl161] or MFL_RS00820 [Mfl162] or gatB [Mfl163] | -
L-glutamate:tRNA(Glu) ligase (AMP-forming) | ATP + L-glutamate + tRNA(Glu) <=> diphosphate(3-) + AMP + L-glutamyl-tRNA(Glu) | intracellular | 6.1.1.17, 6.1.1.24 | gltX [Mfl651] or MetaCyc_GHIB_669_MONOMER | -
Glu-tRNA(Gln):L-glutamine amido-ligase(ADP-forming) | H2O + ATP + L-glutamine zwitterion + L-glutamyl-tRNA(Glu) <=> 2 H(+) + ADP + L-glutamate + Gln-tRNA(Gln) + phosphate | intracellular | 6.3.5.7 | MFL_RS00815 [Mfl161] or MFL_RS00820 [Mfl162] or gatB [Mfl163] | -
L-Glutamine:tRNA(Gln) ligase (AMP-forming) | H(+) + diphosphate(3-) + AMP + Gln-tRNA(Gln) <=> ATP + L-glutamine zwitterion + tRNA(Gln) | intracellular | 6.1.1.18 | - | -
L-Serine:tRNA(Ser) ligase (AMP-forming) | H(+) + diphosphate(3-) + AMP + L-seryl-tRNA(Ser) <=> ATP + L-serine + tRNA(Ser) | intracellular | 6.1.1.11 | serS [Mfl017] or MetaCyc_GHIB_38_MONOMER | -
L-serine:tRNASec ligase (AMP-forming) | H(+) + ATP + L-serine + tRNA(Sec) <=> diphosphate(3-) + AMP + L-seryl-tRNA(Sec) | intracellular | 6.1.1.11 | serS [Mfl017] or MetaCyc_GHIB_38_MONOMER | -
L-Valine:tRNAVal ligase (AMP-forming) | H(+) + diphosphate(3-) + AMP + L-valyl-tRNA(Val) <=> L-valine zwitterion + ATP + tRNA(Val) | intracellular | 6.1.1.9 | MFL_RS01845 [Mfl355] or MetaCyc_GHIB_376_MONOMER | -
L-Alanine:tRNA(Ala) ligase (AMP-forming) | H(+) + diphosphate(3-) + AMP + Ala-tRNA(Ala) <=> ATP + L-alanine zwitterion + tRNA(Ala) | intracellular | 6.1.1.7 | alaS [Mfl613] or MetaCyc_GHIB_632_MONOMER | -
L-Lysine:tRNALys ligase (AMP-forming) | H(+) + ATP + L-lysinium(1+) + MNXM95609 <=> diphosphate(3-) + AMP + L-lysyl-tRNA(Lys) | intracellular | 6.1.1.6 | lysS [Mfl030] or MetaCyc_GHIB_51_MONOMER | -
L-Leucine:tRNA(Leu) ligase (AMP-forming) | H(+) + diphosphate(3-) + AMP + Leu-tRNA(Leu) <=> L-leucine zwitterion + ATP + tRNA(Leu) | intracellular | 6.1.1.4 | leuS [Mfl490] or MetaCyc_GHIB_510_MONOMER | -
L-Threonine:tRNA(Thr) ligase (AMP-forming) | H(+) + diphosphate(3-) + AMP + L-threonyl-tRNA(Thr) <=> L-threonine zwitterion + ATP + tRNA(Thr) | intracellular | 6.1.1.3 | thrS [Mfl177] or MetaCyc_GHIB_198_MONOMER | -
L-Tryptophan -tRNA(Trp) ligase (AMP-forming) | H(+) + diphosphate(3-) + AMP + L-tryptophyl-tRNA(Trp) <=> ATP + tRNA(Trp) + L-tryptophan zwitterion | intracellular | 6.1.1.2 | trpS [Mfl192] or MetaCyc_GHIB_213_MONOMER | -
L-Tyrosine:tRNA(Tyr) ligase (AMP-forming) | H(+) + diphosphate(3-) + AMP + L-tyrosyl-tRNA(Tyr) <=> ATP + L-tyrosine zwitterion + tRNA(Tyr) | intracellular | 6.1.1.1 | tyrS [Mfl587] or MetaCyc_GHIB_607_MONOMER | -
L-proline:tRNA(Pro) ligase (AMP-forming) | H(+) + diphosphate(3-) + AMP + L-prolyl-tRNA(Pro) <=> L-proline + ATP + tRNA(Pro) | intracellular | 6.1.1.15 | proS [Mfl476] or MetaCyc_GHIB_496_MONOMER | -

Subsystem: Aminoacyl-tRNA biosynthesis